allOutput (diCenzo-GC/S_meliloti_pSymA_swapping), a genome-scale metabolic model of an organism or community that the file does not name: subsystems with one or two reactions
The model file names no subsystems; reactions are grouped by the subsystem or pathway that their identifiers have in BiGG, VMH, KEGG or MetaCyc, so a group may be only a fragment of its pathway.

(aminomethyl)phosphonate degradation
1. pyrophosphate-energized proton pump, EC 3.6.1.1
   H2O [cytosol] + PPi [cytosol] → H+ [cytosol] + 2 Phosphate [cytosol] + H+ [extracellular space]
   Genes: Annotated_BL225C.CDS.7984
2. Pyrophosphate phosphohydrolase, EC 3.6.1.1
   H2O + PPi → 2 H+ + 2 Phosphate  (cytosol)
   Genes: Annotated_BL225C.CDS.10049

Phosphonate and phosphinate metabolism
1. Phosphonoacetate phosphonohydrolase, EC 3.11.1.2
   H2O + Fosfonet ⇌ Phosphate + Acetate  (cytosol)
   Genes: Annotated_BL225C.CDS.12420
2. (2-Aminoethyl)phosphonate:pyruvate aminotransferase, EC 2.6.1.37
   Pyruvate + Ciliatine ⇌ L-Alanine + Phosphonoacetaldehyde  (cytosol)
   Genes: Annotated_BL225C.CDS.12421

Cyanoamino acid metabolism
1. Formamide amidohydrolase, EC 3.5.1.49
   H2O + Formamide ⇌ Formate + NH3  (cytosol)
   Genes: Annotated_BL225C.CDS.8895
2. (5-Glutamyl)-peptide:amino-acid 5-glutamyltransferase, EC 2.3.2.2
   L-Glutamate + L-3-Cyanoalanine ⇌ H2O + gamma-Glutamyl-beta-cyanoalanine  (cytosol)
   Genes: Annotated_BL225C.CDS.13445

succinoglycan biosynthesis
1. UDP galactose:undecaprenyl-phosphate galactose phosphotransferase, EC 2.7.8.6
   Undecaprenylphosphate + UDP-galactose ⇌ UMP + alpha-D-Galactosyl-diphosphoundecaprenol  (cytosol)
   Genes: Annotated_BL225C.CDS.12329

superpathway of trimethylamine degradation
1. L-Glutamate:methylamine ligase (ADP-forming), EC 6.3.4.12
   ATP + L-Glutamate + Methanamine ⇌ H+ + Phosphate + ADP + N5-Methyl-L-glutamine  (cytosol)
   Genes: Annotated_BL225C.CDS.10332

L-lysine biosynthesis I
1. L-Aspartate-4-semialdehyde hydro-lyase (adding pyruvate and, EC 4.2.1.52
   Pyruvate + L-Aspartate4-semialdehyde → 2 H2O + H+ + Dihydrodipicolinate  (cytosol)
   Genes: Annotated_BL225C.CDS.11354 or Annotated_BL225C.CDS.7823 or Annotated_BL225C.CDS.13234 or Annotated_BL225C.CDS.13597

catechol degradation to beta-ketoadipate
1. 2,5-Dihydro-5-oxofuran-2-acetate lyase (decyclizing), EC 5.5.1.1
   Muconolactone ⇌ H+ + cis,cis-Muconate  (cytosol)
   Genes: Annotated_BL225C.CDS.8720

molybdenum cofactor biosynthesis
1. Molybdate ABC transport, EC 3.6.3.29, 3.A.1.8.-
   Molybdate [extracellular space] + H2O [cytosol] + ATP [cytosol] → H+ [cytosol] + Phosphate [cytosol] + ADP [cytosol] + Molybdate [cytosol]
   Genes: Annotated_BL225C.CDS.9889 and Annotated_BL225C.CDS.2974 and Annotated_BL225C.CDS.9891

superpathway of chorismate metabolism
1. 1,4-dihydroxy-2-naphthoate octaprenyltransferase, EC 2.5.1.74
   H+ + 1-4-Dihydroxy-2-naphthoate + Farnesylfarnesylgeraniol → PPi + CO2 + 2-Demethylmenaquinol 8  (cytosol)
   Genes: unknown gene
2. GTP 7,8-8,9-dihydrolase, EC 3.5.4.16
   H2O + GTP → H+ + Formate + 7,8-Dihydroneopterin 3'-triphosphate  (cytosol)
   Genes: Annotated_BL225C.CDS.8189

superpathway of fatty acid biosynthesis II (plant)
1. enoyl-[acyl-carrier-protein] reductase (NADH) (n-C16:0), EC 1.3.1.9
   NADH + H+ + (2E)-Hexadecenoyl-[acp] → NAD + Palmitoyl-ACP  (cytosol)
   Genes: Annotated_BL225C.CDS.7655 and Annotated_BL225C.CDS.10487
2. fatty-acyl-ACP hydrolase, EC 3.1.2.14
   H2O + Palmitoyl-ACP → H+ + ACP + Palmitate  (cytosol)
   Genes: Annotated_BL225C.CDS.7344

Lipid A-core biosynthesis (E. coli K-12)
1. heptosyltransferase I (LPS core synthesis), EC 2.4.-.-
   ADP-L-glycero-D-manno-heptose + kdo2-lipid a → ADP + heptosyl-kdo2-lipidA  (cytosol)
   Genes: unknown gene
2. heptosyltransferase II (LPS core synthesis), EC 2.-.-.-
   ADP-L-glycero-D-manno-heptose + heptosyl-kdo2-lipidA → ADP + heptosyl-heptosyl-kdo2-lipidA  (cytosol)
   Genes: unknown gene

Butanoate metabolism
1. Malate NAD oxidoreductase decarboxylating, EC 1.1.1.83
   NAD + D-Malate → NADH + Pyruvate + CO2  (cytosol)
   Genes: Annotated_BL225C.CDS.10619 and Annotated_BL225C.CDS.10619
2. Acetoacetate:CoA ligase (AMP-forming), EC 6.2.1.16
   CoA + H+ + ATP + Acetoacetate → PPi + AMP + Acetoacetyl-CoA  (cytosol)
   Genes: (Annotated_BL225C.CDS.7472 or Annotated_BL225C.CDS.11220) or ((Annotated_BL225C.CDS.7927 or Annotated_BL225C.CDS.7267 or Annotated_BL225C.CDS.7644 or Annotated_BL225C.CDS.8576))

Taurine and hypotaurine metabolism
1. Acetyl-CoA:orthophosphate acetyltransferase, EC 2.3.1.8
   H+ + Phosphate + Acetyl-CoA ⇌ CoA + Acetylphosphate  (cytosol)
   Genes: Annotated_BL225C.CDS.12426 or (Annotated_BL225C.CDS.11280)
2. ATP:acetate phosphotransferase, EC 2.7.2.1, 2.7.2.15
   H+ + ATP + Acetate ⇌ ADP + Acetylphosphate  (cytosol)
   Genes: Annotated_BL225C.CDS.12540 or (Annotated_BL225C.CDS.11281)

superoxide radicals degradation
1. Superoxide:superoxide oxidoreductase, EC 1.15.1.1
   2 O2- → O2 + H2O2  (cytosol)
   Genes: Annotated_BL225C.CDS.7730 or Annotated_BL225C.CDS.7862

Carbon fixation pathways in prokaryotes
1. Succinate:(acceptor) oxidoreductase, EC 1.3.99.1
   FADH2 + Fumarate ⇌ FAD + Succinate  (cytosol)
   Genes: Annotated_BL225C.CDS.10030 and Annotated_BL225C.CDS.10031 and Annotated_BL225C.CDS.10032 and Annotated_BL225C.CDS.10033

Tryptophan metabolism
1. L-Tryptophan decarboxy-lyase, EC 4.1.1.105, 4.1.1.28
   H+ + L-Tryptophan → CO2 + Tryptamine  (cytosol)
   Genes: Annotated_BL225C.CDS.13690
2. Indole-3-acetamide amidohydrolase, EC 3.5.1.4
   H2O + Indole-3-acetamide → NH3 + Indoleacetate  (cytosol)
   Genes: Annotated_BL225C.CDS.11770

Dioxin degradation
1. salicylate,NADH:oxygen oxidoreductase (1-hydroxylating,, EC 1.14.13.1
   NADH + 2 H+ + SALC + O2 → NAD + H2O + CO2 + Catechol  (cytosol)
   Genes: Annotated_BL225C.CDS.8252

pentose phosphate pathway (oxidative branch) I
1. D-Glucose-6-phosphate:NADP+ 1-oxoreductase, EC 1.1.1.363, 1.1.1.49
   NADP + D-glucose-6-phosphate ⇌ NADPH + H+ + 6-phospho-D-glucono-1-5-lactone  (cytosol)
   Genes: Annotated_BL225C.CDS.7456

trehalose biosynthesis I
1. UDPglucose:D-glucose-6-phosphate 1-alpha-D-glucosyltransferase, EC 2.4.1.15
   UDP-glucose + D-glucose-6-phosphate ⇌ UDP + Trehalose 6-phosphate  (cytosol)
   Genes: Annotated_BL225C.CDS.11064

choline-O-sulfate degradation
1. Choline sulfate sulfohydrolase, EC 3.1.6.6
   H2O + Choline sulfate → H+ + Sulfate + Choline  (cytosol)
   Genes: Annotated_BL225C.CDS.7706

Synthesis and degradation of ketone bodies
1. (S)-3-Hydroxy-3-methylglutaryl-CoA acetoacetate-lyase, EC 4.1.3.4
   HMG-CoA ⇌ Acetyl-CoA + Acetoacetate  (cytosol)
   Genes: Annotated_BL225C.CDS.12684
2. 3 Hydroxybutanoate NAD oxidoreductase, EC 1.1.1.30
   NAD + (R)-3-Hydroxybutanoate ⇌ NADH + H+ + Acetoacetate  (cytosol)
   Genes: Annotated_BL225C.CDS.12267

superpathway of (Kdo)2-lipid A biosynthesis
1. D-Arabinose-5-phosphate ketol-isomerase, EC 5.3.1.13
   D-Arabinose5-phosphate ⇌ D-Ribulose5-phosphate  (cytosol)
   Genes: (Annotated_BL225C.CDS.7339) or (Annotated_BL225C.CDS.12803)

Tropane, piperidine and pyridine alkaloid biosynthesis
1. 2-Aminoadipate 6-semialdehyde, EC 1.4.1.18
   2-Aminoadipate 6-semialdehyde → H2O + H+ + delta1-Piperideine-6-L-carboxylate  (cytosol)
   Genes: unknown gene (can also be spontaneous)

L-valine degradation I
1. 2-Methylpropanoyl-CoA:(acceptor) 2,3-oxidoreductase, EC 1.3.8.-
   FADH2 + Methacrylyl-CoA → FAD + Isobutyryl-CoA  (cytosol)
   Genes: Annotated_BL225C.CDS.13489

Aminobenzoate degradation
1. 4-Nitrophenyl phosphate phosphohydrolase, EC 3.1.3.1, 3.1.3.2, 3.1.3.41
   H2O + 4-Nitrophenyl phosphate → H+ + Phosphate + PNP  (cytosol)
   Genes: (Annotated_BL225C.CDS.8025 or Annotated_BL225C.CDS.9946) or (Annotated_BL225C.CDS.12810 or Annotated_BL225C.CDS.6990)

Biosynthesis of siderophore group nonribosomal peptides
1. Isochorismate pyruvate-hydrolase, EC 3.3.2.1
   H2O + Isochorismate → Pyruvate + 2,3-Dihydroxy-2,3-dihydrobenzoate  (cytosol)
   Genes: Annotated_BL225C.CDS.5408

Selenocompound metabolism
1. ATP:selenide, water phosphotransferase, EC 2.7.9.3
   H2O + ATP + Selenide ⇌ 2 H+ + Phosphate + AMP + Selenophosphate  (cytosol)
   Genes: Annotated_BL225C.CDS.10942

aminopropanol phosphate biosynthesis II
1. L-2-amino-3-oxobutanoate decarboxylation (spontaneous)
   H+ + L-2-Amino-acetoacetate → CO2 + Aminoacetone  (cytosol)
   Genes: unknown gene (can also be spontaneous)

Polycyclic aromatic hydrocarbon degradation
1. rxn03906, EC 1.14.13.1, 1.14.13.135
   NADH + 2 H+ + O2 + 1-Hydroxy-2-naphthoate → NAD + H2O + CO2 + 1,2-Naphthalenediol  (cytosol)
   Genes: Annotated_BL225C.CDS.8252

Butirosin and neomycin biosynthesis
1. FMNH2:NAD+ oxidoreductase, EC 1.5.1.-, 1.5.1.29, 1.5.1.39
   NADH + H+ + FMN → NAD + FMNH2  (cytosol)
   Genes: Annotated_BL225C.CDS.13457
2. FMNH2:NADP+ oxidoreductase, EC 1.5.1.-, 1.5.1.29, 1.5.1.38
   NADPH + H+ + FMN → NADP + FMNH2  (cytosol)
   Genes: Annotated_BL225C.CDS.13457

long-chain fatty acid activation
1. fatty-acid--CoA ligase (tetradecanoate), EC 6.2.1.3
   CoA + H+ + ATP + Myristic acid → PPi + AMP + Myristoyl-CoA  (cytosol)
   Genes: Annotated_BL225C.CDS.7927 or Annotated_BL225C.CDS.7267 or Annotated_BL225C.CDS.7644 or Annotated_BL225C.CDS.8576
2. fatty-acid--CoA ligase (octadecanoate), EC 6.2.1.3
   CoA + H+ + ATP + ocdca → PPi + AMP + strcoa  (cytosol)
   Genes: Annotated_BL225C.CDS.7927 or Annotated_BL225C.CDS.7267 or Annotated_BL225C.CDS.7644 or Annotated_BL225C.CDS.8576

superpathway of histidine, purine, and pyrimidine biosynthesis
1. dihydoorotic acid dehydrogenase (quinone8), EC 1.3.3.1, 1.3.5.2
   Ubiquinone-8 + S-Dihydroorotate → Orotate + Ubiquinol-8  (cytosol)
   Genes: Annotated_BL225C.CDS.7316

glycerol-3-phosphate to cytochrome bo oxidase electron transfer
1. glycerol-3-phosphate dehydrogenase (ubiquinone-8), EC 1.1.5.3, 1.1.99.5
   Ubiquinone-8 + Glycerol-3-phosphate → Glycerone-phosphate + Ubiquinol-8  (cytosol)
   Genes: Annotated_BL225C.CDS.9976
2. glycerol-3-phosphate dehydrogenase (demethylmenaquinone-8), EC 1.1.5.3, 1.1.99.5
   Glycerol-3-phosphate + 2-Demethylmenaquinone 8 → Glycerone-phosphate + 2-Demethylmenaquinol 8  (cytosol)
   Genes: Annotated_BL225C.CDS.9976

aerobic respiration I (cytochrome c)
1. NADH dehydrogenase (ubiquinone-8 ), EC 1.6.5.2, 1.6.5.3, 1.6.5.9
   NADH + Ubiquinone-8 + H+ → NAD + Ubiquinol-8  (cytosol)
   Genes: Annotated_BL225C.CDS.9031 or Annotated_BL225C.CDS.12248

ATP biosynthesis
1. ATP synthase (four protons for one ATP), EC 3.6.3.14, 7.1.2.2
   Phosphate [cytosol] + 4 H+ [extracellular space] + ADP [cytosol] ⇌ H2O [cytosol] + 3 H+ [cytosol] + ATP [cytosol]
   Genes: Annotated_BL225C.CDS.7593 and Annotated_BL225C.CDS.3096 and (Annotated_BL225C.CDS.7595 or Annotated_BL225C.CDS.7594) and Annotated_BL225C.CDS.7591 and Annotated_BL225C.CDS.9995 and Annotated_BL225C.CDS.9996 and Annotated_BL225C.CDS.9997 and Annotated_BL225C.CDS.7592 and Annotated_BL225C.CDS.3092

superpathway of phospholipid biosynthesis I (bacteria)
1. stearoyl-glycerol-3-phosphate O-acyltransferase, EC 2.3.1.15
   Glycerol-3-phosphate + strcoa → CoA + 1-octadecanoyl-sn-glycerol 3-phosphate  (cytosol)
   Genes: Annotated_BL225C.CDS.1000 and Annotated_BL225C.CDS.7988